B_wexlerae (DriesClose/Validation-PaRMMoSaHN): L-lysine biosynthesis IV
Organism: an organism or community that the file does not name
14 reactions and 5 genes.

- H+ + CoA + Homocitrate <=> H2O + 2-Oxoglutarate + Acetyl-CoA in the cytosol. acetyl-CoA:2-oxoglutarate C-acetyltransferase (thioester-hydrolysing, carboxymethyl forming) (EC 2.3.3.14, 4.1.3.21), no gene assigned. MetaNetX MNXR106445.
- H2O + NAD + Saccharopine <=> H+ + NADH + 2-Oxoglutarate + L-Lysine in the cytosol. N6-(L-1,3-Dicarboxypropyl)-L-lysine:NAD+ oxidoreductase (L-lysine-forming) (EC 1.5.1.7), encoded by KMAKEL_05940. KEGG R00715; MetaNetX MNXR104237.
- 2-Oxoglutarate + L-2-Aminoadipate <=> L-Glutamate + 2-Oxoadipate in the cytosol. L-2-Aminoadipate:2-oxoglutarate aminotransferase (EC 2.6.1.39), encoded by KMAKEL_05580. KEGG R01939; MetaNetX MNXR95160.
- H2O + NADP + Saccharopine <=> H+ + L-Glutamate + NADPH + 2-Aminoadipate 6-semialdehyde in the cytosol. N6-(L-1,3-Dicarboxypropyl)-L-lysine:NADP+ oxidoreductase (EC 1.5.1.10), encoded by KMAKEL_05940. KEGG R02315; MetaNetX MNXR104236.
- NAD + Isocitrate => CO2 + NADH + 2-Oxoglutarate in the cytosol. Isocitrate:NAD+ oxidoreductase (decarboxylating) (EC 1.1.1.87, 1.1.1.286), encoded by KMAKEL_18085. KEGG R00709; MetaNetX MNXR100782.
- NAD + Homoisocitrate => CO2 + NADH + 2-Oxoadipate in the cytosol. (1R,2S)-1-hydroxybutane-1,2,4-tricarboxylate:NAD+ oxidoreductase (decarboxylating) (EC 1.1.1.87, 1.1.1.286), encoded by KMAKEL_18085. KEGG R01934; MetaNetX MNXR107239.
- Homocitrate <=> H2O + cis-Homoaconitate in the cytosol. 2-Hydroxybutane-1,2,4-tricarboxylate hydro-lyase (EC 4.2.1.114), encoded by KMAKEL_08245. MetaNetX MNXR108174.
- Homoisocitrate <=> H2O + cis-Homoaconitate in the cytosol. Homoisocitrate hydro-lyase (EC 4.2.1.36), encoded by KMAKEL_08235 or KMAKEL_08245. KEGG R04371; MetaNetX MNXR100552.
- (R)-(homo)2citrate <=> H2O + cis-(homo)2aconitate in the cytosol. (R)-(homo)2citrate dehydratase (EC 4.2.1.114), encoded by KMAKEL_08245. KEGG R10392; MetaNetX MNXR104018.
- H2O + cis-(homo)2aconitate <=> (-)threo-iso(homo)2citrate in the cytosol. cis-(homo)2aconitate hydrolase (EC 4.2.1.114), encoded by KMAKEL_08245. KEGG R10393; MetaNetX MNXR96661.
- (R)-(homo)3citrate <=> H2O + cis-(homo)3aconitate in the cytosol. (R)-(homo)3citrate dehydratase (EC 4.2.1.114), encoded by KMAKEL_08245. KEGG R10395; MetaNetX MNXR104019.
- H2O + cis-(homo)3aconitate <=> (-)threo-iso(homo)3citrate in the cytosol. cis-(homo)3aconitate hydrolase (EC 4.2.1.114), encoded by KMAKEL_08245. MetaNetX MNXR96662.
- NAD + D-threo-Isocitric acid => CO2 + NADH + 2-Oxoglutarate in the cytosol. Isocitrate:NAD+ oxidoreductase (decarboxylating) (EC 1.1.1.87, 1.1.1.286), encoded by KMAKEL_18085.
- NAD + D-erythro-Isocitric acid => CO2 + NADH + 2-Oxoglutarate in the cytosol. Isocitrate:NAD+ oxidoreductase (decarboxylating) (EC 1.1.1.87, 1.1.1.286), encoded by KMAKEL_18085.

Genes: KMAKEL_18085, KMAKEL_05940, KMAKEL_05580, KMAKEL_08245, KMAKEL_08235